Pathway: Biosynthesis of various plant secondary metabolites - Dyella sp. M7H15-1
KEGG pathway dye00999
Organism: Dyella sp. M7H15-1 (Prokaryotes > Bacteria > other Gammaproteobacteria > Dyella)
Projected from a reference pathway through KEGG orthologs, so not all of it need apply to this organism.
Class: Metabolism > Biosynthesis of other secondary metabolites

## Reactions
  L-Methionine => S-Adenosyl-L-methionine. Orthophosphate + Diphosphate + S-Adenosyl-L-methionine <=> ATP + L-Methionine + H2O (R00177, EC 2.5.1.6). Catalysed by S-adenosylmethionine synthetase: EO087_13765.
  cis-beta-D-Glucosyl-2-hydroxycinnamate => cis-2-Hydroxycinnamate. cis-beta-D-Glucosyl-2-hydroxycinnamate + H2O <=> cis-2-Hydroxycinnamate + D-Glucose (R04998, EC 3.2.1.21). Catalysed by beta-glucosidase: EO087_07340.
  3-Dehydroshikimate => 3,5-Dehydroshikimate. 3-Dehydroshikimate + NADP+ <=> 3,5-Dehydroshikimate + NADPH + H+ (R12885, EC 1.1.1.25). Catalysed by shikimate dehydrogenase: EO087_11850, EO087_14065.
